Amino sugar and nucleotide sugar metabolism in an organism or community that the file does not name
Subsystem of capricolum_protein (tomstoten/bionetwork_project), a genome-scale metabolic model of an organism or community that the file does not name. It holds 8 reactions and 9 genes.
The model file names no subsystems; reactions are grouped by the subsystem or pathway that their identifiers have in BiGG, VMH, KEGG or MetaCyc, so a group may be only a fragment of its pathway.
The model names genes by KEGG entries, such as mcp:MCAP_0415. These are probably homologs, not this organism's own genes.

1. N-Acetylneuraminate pyruvate-lyase (N-acetyl-D-mannosamine-forming) (rxn15267_c), EC 4.1.3.3
   5-acetamido-3,5-dideoxy-D-glycero-beta-D-galacto-non-2-ulopyranosonate <=> N-Acetyl-D-mannosamine + Pyruvate  (cytosol)
   Genes: mcp:MCAP_0415

2. [1,4-(N-Acetyl-beta-D-glucosaminyl)]n glycanohydrolase (rxn06152_c), EC 3.2.1.14
   H2O <=> N-Acetyl-D-glucosaminide  (cytosol)
   Genes: scj:SCANT_v1c04040 or mfw:mflW37_3650

3. [1,4-(N-Acetyl-beta-D-glucosaminyl)]n glycanohydrolase (rxn15160_c), EC 3.2.1.14
   H2O => N-Acetyl-beta-D-glucosamine  (cytosol)
   Genes: scj:SCANT_v1c04040 or mfw:mflW37_3650

4. Protein-N(pai)-phosphohistidine:sugar N(pai)-phosphotransferase (rxn15535_c), EC 2.7.1.69
   N-Acetyl-beta-D-glucosamine + Protein N-pros-phosphohistidine <=> N-Acetyl-D-glucosamine 6-phosphate + Protein histidine  (cytosol)
   Genes: mcp:MCAP_0129

5. N-Acetyl-D-glucosamine-6-phosphate amidohydrolase (rxn01484_c), EC 3.5.1.25
   H2O + N-Acetyl-D-glucosamine 6-phosphate <=> Acetate + D-Glucosamine phosphate  (cytosol)
   Genes: mcp:MCAP_0438

6. D-Glucosamine-6-Phosphate Aminohydrolase (Ketol Isomerizing) (rxn15061_c), EC 3.5.99.6
   H2O + D-Glucosamine phosphate <=> NH3 + 6-O-phosphonato-beta-D-fructofuranose  (cytosol)
   Genes: mcp:MCAP_0749 or mcp:MCAP_0128

7. N-Acetyl-D-glucosamine 6-phosphate 2-epimerase (rxn01506_c), EC 5.1.3.9
   N-Acetyl-D-glucosamine 6-phosphate <=> N-Acetylmannosamine 6-phosphate  (cytosol)
   Genes: mcp:MCAP_0419

8. Protein-N(pai)-phosphohistidine:sugar N(pai)-phosphotransferase (rxn15746_c), EC 2.7.1.69
   N-Acetylmuramate + Protein N-pros-phosphohistidine <=> 2-acetamido-3-O-[(1R)-1-carboxylatoethyl]-2-deoxy-6-O-phosphonato-beta-D-glucopyranose + Protein histidine  (cytosol)
   Genes: mcp:MCAP_0234